The Consensus Genome-Scale Metabolic Model of Yeast (hongzhonglu/digital_cell_course): SLIME reaction (part 1 of 2)
Organism: Saccharomyces cerevisiae S288C
188 reactions.

- inositol-P-ceramide B' (C24) [Golgi] => 0.910264 inositol-P-ceramide backbone [Golgi] + 0.284483 C18:0 chain [cytoplasm] + 0.368644 C24:0 chain [cytoplasm]. inositol-P-ceramide B' (C24) [Golgi] SLIME rxn, no gene assigned. pseudo-reaction part of the SLIMEr formalism (PR #112); units in mg/gDWh
- 0.00808584 C16:0 chain + 0.0237302 C16:1 chain + 0.00226632 C18:0 chain + 0.00870664 C18:1 chain => lipid chain in the cytoplasm. lipid chain pseudoreaction, no gene assigned. pseudo-reaction part of the SLIMEr formalism (PR #112); units in mg/gDWh
- inositol-P-ceramide B' (C26) [Golgi] => 0.938317 inositol-P-ceramide backbone [Golgi] + 0.284483 C18:0 chain [cytoplasm] + 0.396698 C26:0 chain [cytoplasm]. inositol-P-ceramide B' (C26) [Golgi] SLIME rxn, no gene assigned. pseudo-reaction part of the SLIMEr formalism (PR #112); units in mg/gDWh
- inositol-P-ceramide C (C24) [Golgi] => 0.926263 inositol-P-ceramide backbone [Golgi] + 0.284483 C18:0 chain [cytoplasm] + 0.368644 C24:0 chain [cytoplasm]. inositol-P-ceramide C (C24) [Golgi] SLIME rxn, no gene assigned. pseudo-reaction part of the SLIMEr formalism (PR #112); units in mg/gDWh
- inositol-P-ceramide C (C26) [Golgi] => 0.954317 inositol-P-ceramide backbone [Golgi] + 0.284483 C18:0 chain [cytoplasm] + 0.396698 C26:0 chain [cytoplasm]. inositol-P-ceramide C (C26) [Golgi] SLIME rxn, no gene assigned. pseudo-reaction part of the SLIMEr formalism (PR #112); units in mg/gDWh
- inositol-P-ceramide A (C24) [Golgi] => 0.894264 inositol-P-ceramide backbone [Golgi] + 0.284483 C18:0 chain [cytoplasm] + 0.368644 C24:0 chain [cytoplasm]. inositol-P-ceramide A (C24) [Golgi] SLIME rxn, no gene assigned. pseudo-reaction part of the SLIMEr formalism (PR #112); units in mg/gDWh
- inositol-P-ceramide A (C26) [Golgi] => 0.922318 inositol-P-ceramide backbone [Golgi] + 0.284483 C18:0 chain [cytoplasm] + 0.396698 C26:0 chain [cytoplasm]. inositol-P-ceramide A (C26) [Golgi] SLIME rxn, no gene assigned. pseudo-reaction part of the SLIMEr formalism (PR #112); units in mg/gDWh
- inositol-P-ceramide B (C24) [Golgi] => 0.910264 inositol-P-ceramide backbone [Golgi] + 0.284483 C18:0 chain [cytoplasm] + 0.368644 C24:0 chain [cytoplasm]. inositol-P-ceramide B (C24) [Golgi] SLIME rxn, no gene assigned. pseudo-reaction part of the SLIMEr formalism (PR #112); units in mg/gDWh
- inositol-P-ceramide B (C26) [Golgi] => 0.938317 inositol-P-ceramide backbone [Golgi] + 0.284483 C18:0 chain [cytoplasm] + 0.396698 C26:0 chain [cytoplasm]. inositol-P-ceramide B (C26) [Golgi] SLIME rxn, no gene assigned. pseudo-reaction part of the SLIMEr formalism (PR #112); units in mg/gDWh
- inositol-P-ceramide D (C24) [Golgi] => 0.942262 inositol-P-ceramide backbone [Golgi] + 0.284483 C18:0 chain [cytoplasm] + 0.368644 C24:0 chain [cytoplasm]. inositol-P-ceramide D (C24) [Golgi] SLIME rxn, no gene assigned. pseudo-reaction part of the SLIMEr formalism (PR #112); units in mg/gDWh
- inositol-P-ceramide D (C26) [Golgi] => 0.970316 inositol-P-ceramide backbone [Golgi] + 0.284483 C18:0 chain [cytoplasm] + 0.396698 C26:0 chain [cytoplasm]. inositol-P-ceramide D (C26) [Golgi] SLIME rxn, no gene assigned. pseudo-reaction part of the SLIMEr formalism (PR #112); units in mg/gDWh
- inositol phosphomannosylinositol phosphoceramide A (C24) [Golgi] => 1.29853 inositol phosphomannosylinositol phosphoceramide backbone [Golgi] + 0.284483 C18:0 chain [cytoplasm] + 0.368644 C24:0 chain [cytoplasm]. inositol phosphomannosylinositol phosphoceramide A (C24) [Golgi] SLIME rxn, no gene assigned. pseudo-reaction part of the SLIMEr formalism (PR #112); units in mg/gDWh
- inositol phosphomannosylinositol phosphoceramide A (C26) [Golgi] => 1.32658 inositol phosphomannosylinositol phosphoceramide backbone [Golgi] + 0.284483 C18:0 chain [cytoplasm] + 0.396698 C26:0 chain [cytoplasm]. inositol phosphomannosylinositol phosphoceramide A (C26) [Golgi] SLIME rxn, no gene assigned. pseudo-reaction part of the SLIMEr formalism (PR #112); units in mg/gDWh
- inositol phosphomannosylinositol phosphoceramide B' (C24) [Golgi] => 1.31453 inositol phosphomannosylinositol phosphoceramide backbone [Golgi] + 0.284483 C18:0 chain [cytoplasm] + 0.368644 C24:0 chain [cytoplasm]. inositol phosphomannosylinositol phosphoceramide B' (C24) [Golgi] SLIME rxn, no gene assigned. pseudo-reaction part of the SLIMEr formalism (PR #112); units in mg/gDWh
- inositol phosphomannosylinositol phosphoceramide B' (C26) [Golgi] => 1.34258 inositol phosphomannosylinositol phosphoceramide backbone [Golgi] + 0.284483 C18:0 chain [cytoplasm] + 0.396698 C26:0 chain [cytoplasm]. inositol phosphomannosylinositol phosphoceramide B' (C26) [Golgi] SLIME rxn, no gene assigned. pseudo-reaction part of the SLIMEr formalism (PR #112); units in mg/gDWh
- inositol phosphomannosylinositol phosphoceramide B (C24) [Golgi] => 1.31453 inositol phosphomannosylinositol phosphoceramide backbone [Golgi] + 0.284483 C18:0 chain [cytoplasm] + 0.368644 C24:0 chain [cytoplasm]. inositol phosphomannosylinositol phosphoceramide B (C24) [Golgi] SLIME rxn, no gene assigned. pseudo-reaction part of the SLIMEr formalism (PR #112); units in mg/gDWh
- inositol phosphomannosylinositol phosphoceramide B (C26) [Golgi] => 1.34258 inositol phosphomannosylinositol phosphoceramide backbone [Golgi] + 0.284483 C18:0 chain [cytoplasm] + 0.396698 C26:0 chain [cytoplasm]. inositol phosphomannosylinositol phosphoceramide B (C26) [Golgi] SLIME rxn, no gene assigned. pseudo-reaction part of the SLIMEr formalism (PR #112); units in mg/gDWh
- inositol phosphomannosylinositol phosphoceramide C (C24) [Golgi] => 1.33053 inositol phosphomannosylinositol phosphoceramide backbone [Golgi] + 0.284483 C18:0 chain [cytoplasm] + 0.368644 C24:0 chain [cytoplasm]. inositol phosphomannosylinositol phosphoceramide C (C24) [Golgi] SLIME rxn, no gene assigned. pseudo-reaction part of the SLIMEr formalism (PR #112); units in mg/gDWh
- inositol phosphomannosylinositol phosphoceramide C (C26) [Golgi] => 1.35858 inositol phosphomannosylinositol phosphoceramide backbone [Golgi] + 0.284483 C18:0 chain [cytoplasm] + 0.396698 C26:0 chain [cytoplasm]. inositol phosphomannosylinositol phosphoceramide C (C26) [Golgi] SLIME rxn, no gene assigned. pseudo-reaction part of the SLIMEr formalism (PR #112); units in mg/gDWh
- inositol phosphomannosylinositol phosphoceramide D (C24) [Golgi] => 1.34653 inositol phosphomannosylinositol phosphoceramide backbone [Golgi] + 0.284483 C18:0 chain [cytoplasm] + 0.368644 C24:0 chain [cytoplasm]. inositol phosphomannosylinositol phosphoceramide D (C24) [Golgi] SLIME rxn, no gene assigned. pseudo-reaction part of the SLIMEr formalism (PR #112); units in mg/gDWh
- inositol phosphomannosylinositol phosphoceramide D (C26) [Golgi] => 1.37458 inositol phosphomannosylinositol phosphoceramide backbone [Golgi] + 0.284483 C18:0 chain [cytoplasm] + 0.396698 C26:0 chain [cytoplasm]. inositol phosphomannosylinositol phosphoceramide D (C26) [Golgi] SLIME rxn, no gene assigned. pseudo-reaction part of the SLIMEr formalism (PR #112); units in mg/gDWh
- mannosylinositol phosphorylceramide B' (C24) [Golgi] => 1.07241 mannosylinositol phosphorylceramide backbone [Golgi] + 0.284483 C18:0 chain [cytoplasm] + 0.368644 C24:0 chain [cytoplasm]. mannosylinositol phosphorylceramide B' (C24) [Golgi] SLIME rxn, no gene assigned. pseudo-reaction part of the SLIMEr formalism (PR #112); units in mg/gDWh
- mannosylinositol phosphorylceramide B' (C26) [Golgi] => 1.10046 mannosylinositol phosphorylceramide backbone [Golgi] + 0.284483 C18:0 chain [cytoplasm] + 0.396698 C26:0 chain [cytoplasm]. mannosylinositol phosphorylceramide B' (C26) [Golgi] SLIME rxn, no gene assigned. pseudo-reaction part of the SLIMEr formalism (PR #112); units in mg/gDWh
- mannosylinositol phosphorylceramide C (C24) [Golgi] => 1.08841 mannosylinositol phosphorylceramide backbone [Golgi] + 0.284483 C18:0 chain [cytoplasm] + 0.368644 C24:0 chain [cytoplasm]. mannosylinositol phosphorylceramide C (C24) [Golgi] SLIME rxn, no gene assigned. pseudo-reaction part of the SLIMEr formalism (PR #112); units in mg/gDWh
- mannosylinositol phosphorylceramide C (C26) [Golgi] => 1.11646 mannosylinositol phosphorylceramide backbone [Golgi] + 0.284483 C18:0 chain [cytoplasm] + 0.396698 C26:0 chain [cytoplasm]. mannosylinositol phosphorylceramide C (C26) [Golgi] SLIME rxn, no gene assigned. pseudo-reaction part of the SLIMEr formalism (PR #112); units in mg/gDWh
- mannosylinositol phosphorylceramide A (C24) [Golgi] => 1.05641 mannosylinositol phosphorylceramide backbone [Golgi] + 0.284483 C18:0 chain [cytoplasm] + 0.368644 C24:0 chain [cytoplasm]. mannosylinositol phosphorylceramide A (C24) [Golgi] SLIME rxn, no gene assigned. pseudo-reaction part of the SLIMEr formalism (PR #112); units in mg/gDWh
- mannosylinositol phosphorylceramide A (C26) [Golgi] => 1.08446 mannosylinositol phosphorylceramide backbone [Golgi] + 0.284483 C18:0 chain [cytoplasm] + 0.396698 C26:0 chain [cytoplasm]. mannosylinositol phosphorylceramide A (C26) [Golgi] SLIME rxn, no gene assigned. pseudo-reaction part of the SLIMEr formalism (PR #112); units in mg/gDWh
- mannosylinositol phosphorylceramide B (C24) [Golgi] => 1.07241 mannosylinositol phosphorylceramide backbone [Golgi] + 0.284483 C18:0 chain [cytoplasm] + 0.368644 C24:0 chain [cytoplasm]. mannosylinositol phosphorylceramide B (C24) [Golgi] SLIME rxn, no gene assigned. pseudo-reaction part of the SLIMEr formalism (PR #112); units in mg/gDWh
- mannosylinositol phosphorylceramide B (C26) [Golgi] => 1.10046 mannosylinositol phosphorylceramide backbone [Golgi] + 0.284483 C18:0 chain [cytoplasm] + 0.396698 C26:0 chain [cytoplasm]. mannosylinositol phosphorylceramide B (C26) [Golgi] SLIME rxn, no gene assigned. pseudo-reaction part of the SLIMEr formalism (PR #112); units in mg/gDWh
- mannosylinositol phosphorylceramide D (C24) [Golgi] => 1.1044 mannosylinositol phosphorylceramide backbone [Golgi] + 0.284483 C18:0 chain [cytoplasm] + 0.368644 C24:0 chain [cytoplasm]. mannosylinositol phosphorylceramide D (C24) [Golgi] SLIME rxn, no gene assigned. pseudo-reaction part of the SLIMEr formalism (PR #112); units in mg/gDWh
- mannosylinositol phosphorylceramide D (C26) [Golgi] => 1.13246 mannosylinositol phosphorylceramide backbone [Golgi] + 0.284483 C18:0 chain [cytoplasm] + 0.396698 C26:0 chain [cytoplasm]. mannosylinositol phosphorylceramide D (C26) [Golgi] SLIME rxn, no gene assigned. pseudo-reaction part of the SLIMEr formalism (PR #112); units in mg/gDWh
- 1-phosphatidyl-1D-myo-inositol (1-16:0, 2-16:1) => 0.809028 1-phosphatidyl-1D-myo-inositol backbone + 0.256429 C16:0 chain + 0.254413 C16:1 chain in the cytoplasm. 1-phosphatidyl-1D-myo-inositol (1-16:0, 2-16:1) [cytoplasm] SLIME rxn, no gene assigned. pseudo-reaction part of the SLIMEr formalism (PR #112); units in mg/gDWh
- 0.0069103 1-phosphatidyl-1D-myo-inositol backbone + 0.0265829 ergosterol + 0.0068058 ergosterol ester backbone + 0.0014801 fatty acid backbone + 0.0059508 phosphatidyl-L-serine backbone + 0.025783 phosphatidylcholine backbone + 0.0069293 phosphatidylethanolamine backbone + 0.0068571 triglyceride backbone => lipid backbone in the cytoplasm. lipid backbone pseudoreaction, no gene assigned. pseudo-reaction part of the SLIMEr formalism (PR #112); units in mg/gDWh
- 1-phosphatidyl-1D-myo-inositol (1-16:1, 2-16:1) => 0.807012 1-phosphatidyl-1D-myo-inositol backbone + 0.508826 C16:1 chain in the cytoplasm. 1-phosphatidyl-1D-myo-inositol (1-16:1, 2-16:1) [cytoplasm] SLIME rxn, no gene assigned. pseudo-reaction part of the SLIMEr formalism (PR #112); units in mg/gDWh
- 1-phosphatidyl-1D-myo-inositol (1-18:0, 2-16:1) => 0.837082 1-phosphatidyl-1D-myo-inositol backbone + 0.254413 C16:1 chain + 0.284483 C18:0 chain in the cytoplasm. 1-phosphatidyl-1D-myo-inositol (1-18:0, 2-16:1) [cytoplasm] SLIME rxn, no gene assigned. pseudo-reaction part of the SLIMEr formalism (PR #112); units in mg/gDWh
- 1-phosphatidyl-1D-myo-inositol (1-18:1, 2-16:1) => 0.835066 1-phosphatidyl-1D-myo-inositol backbone + 0.254413 C16:1 chain + 0.282467 C18:1 chain in the cytoplasm. 1-phosphatidyl-1D-myo-inositol (1-18:1, 2-16:1) [cytoplasm] SLIME rxn, no gene assigned. pseudo-reaction part of the SLIMEr formalism (PR #112); units in mg/gDWh
- 1-phosphatidyl-1D-myo-inositol (1-16:0, 2-18:1) => 0.837082 1-phosphatidyl-1D-myo-inositol backbone + 0.256429 C16:0 chain + 0.282467 C18:1 chain in the cytoplasm. 1-phosphatidyl-1D-myo-inositol (1-16:0, 2-18:1) [cytoplasm] SLIME rxn, no gene assigned. pseudo-reaction part of the SLIMEr formalism (PR #112); units in mg/gDWh
- 1-phosphatidyl-1D-myo-inositol (1-16:1, 2-18:1) => 0.835066 1-phosphatidyl-1D-myo-inositol backbone + 0.254413 C16:1 chain + 0.282467 C18:1 chain in the cytoplasm. 1-phosphatidyl-1D-myo-inositol (1-16:1, 2-18:1) [cytoplasm] SLIME rxn, no gene assigned. pseudo-reaction part of the SLIMEr formalism (PR #112); units in mg/gDWh
- 1-phosphatidyl-1D-myo-inositol (1-18:0, 2-18:1) => 0.865136 1-phosphatidyl-1D-myo-inositol backbone + 0.284483 C18:0 chain + 0.282467 C18:1 chain in the cytoplasm. 1-phosphatidyl-1D-myo-inositol (1-18:0, 2-18:1) [cytoplasm] SLIME rxn, no gene assigned. pseudo-reaction part of the SLIMEr formalism (PR #112); units in mg/gDWh
- 1-phosphatidyl-1D-myo-inositol (1-18:1, 2-18:1) => 0.86312 1-phosphatidyl-1D-myo-inositol backbone + 0.564934 C18:1 chain in the cytoplasm. 1-phosphatidyl-1D-myo-inositol (1-18:1, 2-18:1) [cytoplasm] SLIME rxn, no gene assigned. pseudo-reaction part of the SLIMEr formalism (PR #112); units in mg/gDWh
- ergosteryl palmitoleate [endoplasmic reticulum membrane] => 0.633054 ergosterol ester backbone [endoplasmic reticulum membrane] + 0.254413 C16:1 chain [cytoplasm]. ergosteryl palmitoleate [endoplasmic reticulum membrane] SLIME rxn, no gene assigned. pseudo-reaction part of the SLIMEr formalism (PR #112); units in mg/gDWh
- ergosteryl oleate [endoplasmic reticulum membrane] => 0.661108 ergosterol ester backbone [endoplasmic reticulum membrane] + 0.282467 C18:1 chain [cytoplasm]. ergosteryl oleate [endoplasmic reticulum membrane] SLIME rxn, no gene assigned. pseudo-reaction part of the SLIMEr formalism (PR #112); units in mg/gDWh
- palmitate => 0.255421 fatty acid backbone + 0.256429 C16:0 chain in the cytoplasm. palmitate [cytoplasm] SLIME rxn, no gene assigned. pseudo-reaction part of the SLIMEr formalism (PR #112); units in mg/gDWh
- palmitoleate => 0.253405 fatty acid backbone + 0.254413 C16:1 chain in the cytoplasm. palmitoleate [cytoplasm] SLIME rxn, no gene assigned. pseudo-reaction part of the SLIMEr formalism (PR #112); units in mg/gDWh
- stearate => 0.283475 fatty acid backbone + 0.284483 C18:0 chain in the cytoplasm. stearate [cytoplasm] SLIME rxn, no gene assigned. pseudo-reaction part of the SLIMEr formalism (PR #112); units in mg/gDWh
- oleate => 0.281459 fatty acid backbone + 0.282467 C18:1 chain in the cytoplasm. oleate [cytoplasm] SLIME rxn, no gene assigned. pseudo-reaction part of the SLIMEr formalism (PR #112); units in mg/gDWh
- phosphatidyl-L-serine (1-16:0, 2-16:1) [endoplasmic reticulum membrane] => 0.733964 phosphatidyl-L-serine backbone [endoplasmic reticulum membrane] + 0.256429 C16:0 chain [cytoplasm] + 0.254413 C16:1 chain [cytoplasm]. phosphatidyl-L-serine (1-16:0, 2-16:1) [endoplasmic reticulum membrane] SLIME rxn, no gene assigned. pseudo-reaction part of the SLIMEr formalism (PR #112); units in mg/gDWh
- phosphatidyl-L-serine (1-16:1, 2-16:1) [endoplasmic reticulum membrane] => 0.731948 phosphatidyl-L-serine backbone [endoplasmic reticulum membrane] + 0.508826 C16:1 chain [cytoplasm]. phosphatidyl-L-serine (1-16:1, 2-16:1) [endoplasmic reticulum membrane] SLIME rxn, no gene assigned. pseudo-reaction part of the SLIMEr formalism (PR #112); units in mg/gDWh
- phosphatidyl-L-serine (1-18:0, 2-16:1) [endoplasmic reticulum membrane] => 0.762018 phosphatidyl-L-serine backbone [endoplasmic reticulum membrane] + 0.254413 C16:1 chain [cytoplasm] + 0.284483 C18:0 chain [cytoplasm]. phosphatidyl-L-serine (1-18:0, 2-16:1) [endoplasmic reticulum membrane] SLIME rxn, no gene assigned. pseudo-reaction part of the SLIMEr formalism (PR #112); units in mg/gDWh
- phosphatidyl-L-serine (1-18:1, 2-16:1) [endoplasmic reticulum membrane] => 0.760002 phosphatidyl-L-serine backbone [endoplasmic reticulum membrane] + 0.254413 C16:1 chain [cytoplasm] + 0.282467 C18:1 chain [cytoplasm]. phosphatidyl-L-serine (1-18:1, 2-16:1) [endoplasmic reticulum membrane] SLIME rxn, no gene assigned. pseudo-reaction part of the SLIMEr formalism (PR #112); units in mg/gDWh
- phosphatidyl-L-serine (1-16:0, 2-18:1) [endoplasmic reticulum membrane] => 0.762018 phosphatidyl-L-serine backbone [endoplasmic reticulum membrane] + 0.256429 C16:0 chain [cytoplasm] + 0.282467 C18:1 chain [cytoplasm]. phosphatidyl-L-serine (1-16:0, 2-18:1) [endoplasmic reticulum membrane] SLIME rxn, no gene assigned. pseudo-reaction part of the SLIMEr formalism (PR #112); units in mg/gDWh
- phosphatidyl-L-serine (1-16:1, 2-18:1) [endoplasmic reticulum membrane] => 0.760002 phosphatidyl-L-serine backbone [endoplasmic reticulum membrane] + 0.254413 C16:1 chain [cytoplasm] + 0.282467 C18:1 chain [cytoplasm]. phosphatidyl-L-serine (1-16:1, 2-18:1) [endoplasmic reticulum membrane] SLIME rxn, no gene assigned. pseudo-reaction part of the SLIMEr formalism (PR #112); units in mg/gDWh
- phosphatidyl-L-serine (1-18:0, 2-18:1) [endoplasmic reticulum membrane] => 0.790072 phosphatidyl-L-serine backbone [endoplasmic reticulum membrane] + 0.284483 C18:0 chain [cytoplasm] + 0.282467 C18:1 chain [cytoplasm]. phosphatidyl-L-serine (1-18:0, 2-18:1) [endoplasmic reticulum membrane] SLIME rxn, no gene assigned. pseudo-reaction part of the SLIMEr formalism (PR #112); units in mg/gDWh
- phosphatidyl-L-serine (1-18:1, 2-18:1) [endoplasmic reticulum membrane] => 0.788056 phosphatidyl-L-serine backbone [endoplasmic reticulum membrane] + 0.564934 C18:1 chain [cytoplasm]. phosphatidyl-L-serine (1-18:1, 2-18:1) [endoplasmic reticulum membrane] SLIME rxn, no gene assigned. pseudo-reaction part of the SLIMEr formalism (PR #112); units in mg/gDWh
- phosphatidylcholine (1-16:0, 2-16:1) [endoplasmic reticulum membrane] => 0.732035 phosphatidylcholine backbone [endoplasmic reticulum membrane] + 0.256429 C16:0 chain [cytoplasm] + 0.254413 C16:1 chain [cytoplasm]. phosphatidylcholine (1-16:0, 2-16:1) [endoplasmic reticulum membrane] SLIME rxn, no gene assigned. pseudo-reaction part of the SLIMEr formalism (PR #112); units in mg/gDWh
- phosphatidylcholine (1-16:1, 2-16:1) [endoplasmic reticulum membrane] => 0.730019 phosphatidylcholine backbone [endoplasmic reticulum membrane] + 0.508826 C16:1 chain [cytoplasm]. phosphatidylcholine (1-16:1, 2-16:1) [endoplasmic reticulum membrane] SLIME rxn, no gene assigned. pseudo-reaction part of the SLIMEr formalism (PR #112); units in mg/gDWh
- phosphatidylcholine (1-18:0, 2-16:1) [endoplasmic reticulum membrane] => 0.744089 phosphatidylcholine backbone [endoplasmic reticulum membrane] + 0.254413 C16:1 chain [cytoplasm] + 0.284483 C18:0 chain [cytoplasm]. phosphatidylcholine (1-18:0, 2-16:1) [endoplasmic reticulum membrane] SLIME rxn, no gene assigned. pseudo-reaction part of the SLIMEr formalism (PR #112); units in mg/gDWh
- phosphatidylcholine (1-18:1, 2-16:1) [endoplasmic reticulum membrane] => 0.742074 phosphatidylcholine backbone [endoplasmic reticulum membrane] + 0.254413 C16:1 chain [cytoplasm] + 0.282467 C18:1 chain [cytoplasm]. phosphatidylcholine (1-18:1, 2-16:1) [endoplasmic reticulum membrane] SLIME rxn, no gene assigned. pseudo-reaction part of the SLIMEr formalism (PR #112); units in mg/gDWh
- phosphatidylcholine (1-16:0, 2-18:1) [endoplasmic reticulum membrane] => 0.760089 phosphatidylcholine backbone [endoplasmic reticulum membrane] + 0.256429 C16:0 chain [cytoplasm] + 0.282467 C18:1 chain [cytoplasm]. phosphatidylcholine (1-16:0, 2-18:1) [endoplasmic reticulum membrane] SLIME rxn, no gene assigned. pseudo-reaction part of the SLIMEr formalism (PR #112); units in mg/gDWh
- phosphatidylcholine (1-16:1, 2-18:1) [endoplasmic reticulum membrane] => 0.758073 phosphatidylcholine backbone [endoplasmic reticulum membrane] + 0.254413 C16:1 chain [cytoplasm] + 0.282467 C18:1 chain [cytoplasm]. phosphatidylcholine (1-16:1, 2-18:1) [endoplasmic reticulum membrane] SLIME rxn, no gene assigned. pseudo-reaction part of the SLIMEr formalism (PR #112); units in mg/gDWh
- phosphatidylcholine (1-18:0, 2-18:1) [endoplasmic reticulum membrane] => 0.772143 phosphatidylcholine backbone [endoplasmic reticulum membrane] + 0.284483 C18:0 chain [cytoplasm] + 0.282467 C18:1 chain [cytoplasm]. phosphatidylcholine (1-18:0, 2-18:1) [endoplasmic reticulum membrane] SLIME rxn, no gene assigned. pseudo-reaction part of the SLIMEr formalism (PR #112); units in mg/gDWh
- phosphatidylcholine (1-18:1, 2-18:1) [endoplasmic reticulum membrane] => 0.770127 phosphatidylcholine backbone [endoplasmic reticulum membrane] + 0.564934 C18:1 chain [cytoplasm]. phosphatidylcholine (1-18:1, 2-18:1) [endoplasmic reticulum membrane] SLIME rxn, no gene assigned. pseudo-reaction part of the SLIMEr formalism (PR #112); units in mg/gDWh
- phosphatidylethanolamine (1-16:0, 2-16:1) [endoplasmic reticulum membrane] => 0.689954 phosphatidylethanolamine backbone [endoplasmic reticulum membrane] + 0.256429 C16:0 chain [cytoplasm] + 0.254413 C16:1 chain [cytoplasm]. phosphatidylethanolamine (1-16:0, 2-16:1) [endoplasmic reticulum membrane] SLIME rxn, no gene assigned. pseudo-reaction part of the SLIMEr formalism (PR #112); units in mg/gDWh
- phosphatidylethanolamine (1-16:1, 2-16:1) [endoplasmic reticulum membrane] => 0.687939 phosphatidylethanolamine backbone [endoplasmic reticulum membrane] + 0.508826 C16:1 chain [cytoplasm]. phosphatidylethanolamine (1-16:1, 2-16:1) [endoplasmic reticulum membrane] SLIME rxn, no gene assigned. pseudo-reaction part of the SLIMEr formalism (PR #112); units in mg/gDWh
- phosphatidylethanolamine (1-18:0, 2-16:1) [endoplasmic reticulum membrane] => 0.718008 phosphatidylethanolamine backbone [endoplasmic reticulum membrane] + 0.254413 C16:1 chain [cytoplasm] + 0.284483 C18:0 chain [cytoplasm]. phosphatidylethanolamine (1-18:0, 2-16:1) [endoplasmic reticulum membrane] SLIME rxn, no gene assigned. pseudo-reaction part of the SLIMEr formalism (PR #112); units in mg/gDWh
- phosphatidylethanolamine (1-18:1, 2-16:1) [endoplasmic reticulum membrane] => 0.715992 phosphatidylethanolamine backbone [endoplasmic reticulum membrane] + 0.254413 C16:1 chain [cytoplasm] + 0.282467 C18:1 chain [cytoplasm]. phosphatidylethanolamine (1-18:1, 2-16:1) [endoplasmic reticulum membrane] SLIME rxn, no gene assigned. pseudo-reaction part of the SLIMEr formalism (PR #112); units in mg/gDWh
- phosphatidylethanolamine (1-16:0, 2-18:1) [endoplasmic reticulum membrane] => 0.718008 phosphatidylethanolamine backbone [endoplasmic reticulum membrane] + 0.256429 C16:0 chain [cytoplasm] + 0.282467 C18:1 chain [cytoplasm]. phosphatidylethanolamine (1-16:0, 2-18:1) [endoplasmic reticulum membrane] SLIME rxn, no gene assigned. pseudo-reaction part of the SLIMEr formalism (PR #112); units in mg/gDWh
- phosphatidylethanolamine (1-16:1, 2-18:1) [endoplasmic reticulum membrane] => 0.715992 phosphatidylethanolamine backbone [endoplasmic reticulum membrane] + 0.254413 C16:1 chain [cytoplasm] + 0.282467 C18:1 chain [cytoplasm]. phosphatidylethanolamine (1-16:1, 2-18:1) [endoplasmic reticulum membrane] SLIME rxn, no gene assigned. pseudo-reaction part of the SLIMEr formalism (PR #112); units in mg/gDWh
- phosphatidylethanolamine (1-18:0, 2-18:1) [endoplasmic reticulum membrane] => 0.746062 phosphatidylethanolamine backbone [endoplasmic reticulum membrane] + 0.284483 C18:0 chain [cytoplasm] + 0.282467 C18:1 chain [cytoplasm]. phosphatidylethanolamine (1-18:0, 2-18:1) [endoplasmic reticulum membrane] SLIME rxn, no gene assigned. pseudo-reaction part of the SLIMEr formalism (PR #112); units in mg/gDWh
- phosphatidylethanolamine (1-18:1, 2-18:1) [endoplasmic reticulum membrane] => 0.744046 phosphatidylethanolamine backbone [endoplasmic reticulum membrane] + 0.564934 C18:1 chain [cytoplasm]. phosphatidylethanolamine (1-18:1, 2-18:1) [endoplasmic reticulum membrane] SLIME rxn, no gene assigned. pseudo-reaction part of the SLIMEr formalism (PR #112); units in mg/gDWh
- triglyceride (1-16:0, 2-16:1, 3-16:0) [endoplasmic reticulum membrane] => 0.80532 triglyceride backbone [endoplasmic reticulum membrane] + 0.512858 C16:0 chain [cytoplasm] + 0.254413 C16:1 chain [cytoplasm]. triglyceride (1-16:0, 2-16:1, 3-16:0) [endoplasmic reticulum membrane] SLIME rxn, no gene assigned. pseudo-reaction part of the SLIMEr formalism (PR #112); units in mg/gDWh
- triglyceride (1-16:0, 2-18:1, 3-16:0) [endoplasmic reticulum membrane] => 0.833373 triglyceride backbone [endoplasmic reticulum membrane] + 0.512858 C16:0 chain [cytoplasm] + 0.282467 C18:1 chain [cytoplasm]. triglyceride (1-16:0, 2-18:1, 3-16:0) [endoplasmic reticulum membrane] SLIME rxn, no gene assigned. pseudo-reaction part of the SLIMEr formalism (PR #112); units in mg/gDWh
- triglyceride (1-16:1, 2-16:1, 3-16:0) [endoplasmic reticulum membrane] => 0.803304 triglyceride backbone [endoplasmic reticulum membrane] + 0.256429 C16:0 chain [cytoplasm] + 0.508826 C16:1 chain [cytoplasm]. triglyceride (1-16:1, 2-16:1, 3-16:0) [endoplasmic reticulum membrane] SLIME rxn, no gene assigned. pseudo-reaction part of the SLIMEr formalism (PR #112); units in mg/gDWh
- triglyceride (1-16:1, 2-18:1, 3-16:0) [endoplasmic reticulum membrane] => 0.831358 triglyceride backbone [endoplasmic reticulum membrane] + 0.256429 C16:0 chain [cytoplasm] + 0.254413 C16:1 chain [cytoplasm] + 0.282467 C18:1 chain [cytoplasm]. triglyceride (1-16:1, 2-18:1, 3-16:0) [endoplasmic reticulum membrane] SLIME rxn, no gene assigned. pseudo-reaction part of the SLIMEr formalism (PR #112); units in mg/gDWh
- triglyceride (1-18:0, 2-16:1, 3-16:0) [endoplasmic reticulum membrane] => 0.833373 triglyceride backbone [endoplasmic reticulum membrane] + 0.256429 C16:0 chain [cytoplasm] + 0.254413 C16:1 chain [cytoplasm] + 0.284483 C18:0 chain [cytoplasm]. triglyceride (1-18:0, 2-16:1, 3-16:0) [endoplasmic reticulum membrane] SLIME rxn, no gene assigned. pseudo-reaction part of the SLIMEr formalism (PR #112); units in mg/gDWh
- triglyceride (1-18:0, 2-18:1, 3-16:0) [endoplasmic reticulum membrane] => 0.861427 triglyceride backbone [endoplasmic reticulum membrane] + 0.256429 C16:0 chain [cytoplasm] + 0.284483 C18:0 chain [cytoplasm] + 0.282467 C18:1 chain [cytoplasm]. triglyceride (1-18:0, 2-18:1, 3-16:0) [endoplasmic reticulum membrane] SLIME rxn, no gene assigned. pseudo-reaction part of the SLIMEr formalism (PR #112); units in mg/gDWh
- triglyceride (1-18:1, 2-16:1, 3-16:0) [endoplasmic reticulum membrane] => 0.831358 triglyceride backbone [endoplasmic reticulum membrane] + 0.256429 C16:0 chain [cytoplasm] + 0.254413 C16:1 chain [cytoplasm] + 0.282467 C18:1 chain [cytoplasm]. triglyceride (1-18:1, 2-16:1, 3-16:0) [endoplasmic reticulum membrane] SLIME rxn, no gene assigned. pseudo-reaction part of the SLIMEr formalism (PR #112); units in mg/gDWh
- triglyceride (1-18:1, 2-18:1, 3-16:0) [endoplasmic reticulum membrane] => 0.859411 triglyceride backbone [endoplasmic reticulum membrane] + 0.256429 C16:0 chain [cytoplasm] + 0.564934 C18:1 chain [cytoplasm]. triglyceride (1-18:1, 2-18:1, 3-16:0) [endoplasmic reticulum membrane] SLIME rxn, no gene assigned. pseudo-reaction part of the SLIMEr formalism (PR #112); units in mg/gDWh
- triglyceride (1-16:0, 2-16:1, 3-16:1) [endoplasmic reticulum membrane] => 0.803304 triglyceride backbone [endoplasmic reticulum membrane] + 0.256429 C16:0 chain [cytoplasm] + 0.508826 C16:1 chain [cytoplasm]. triglyceride (1-16:0, 2-16:1, 3-16:1) [endoplasmic reticulum membrane] SLIME rxn, no gene assigned. pseudo-reaction part of the SLIMEr formalism (PR #112); units in mg/gDWh
- triglyceride (1-16:0, 2-18:1, 3-16:1) [endoplasmic reticulum membrane] => 0.831358 triglyceride backbone [endoplasmic reticulum membrane] + 0.256429 C16:0 chain [cytoplasm] + 0.254413 C16:1 chain [cytoplasm] + 0.282467 C18:1 chain [cytoplasm]. triglyceride (1-16:0, 2-18:1, 3-16:1) [endoplasmic reticulum membrane] SLIME rxn, no gene assigned. pseudo-reaction part of the SLIMEr formalism (PR #112); units in mg/gDWh
- triglyceride (1-16:1, 2-16:1, 3-16:1) [endoplasmic reticulum membrane] => 0.801288 triglyceride backbone [endoplasmic reticulum membrane] + 0.763239 C16:1 chain [cytoplasm]. triglyceride (1-16:1, 2-16:1, 3-16:1) [endoplasmic reticulum membrane] SLIME rxn, no gene assigned. pseudo-reaction part of the SLIMEr formalism (PR #112); units in mg/gDWh
- triglyceride (1-16:1, 2-18:1, 3-16:1) [endoplasmic reticulum membrane] => 0.829342 triglyceride backbone [endoplasmic reticulum membrane] + 0.508826 C16:1 chain [cytoplasm] + 0.282467 C18:1 chain [cytoplasm]. triglyceride (1-16:1, 2-18:1, 3-16:1) [endoplasmic reticulum membrane] SLIME rxn, no gene assigned. pseudo-reaction part of the SLIMEr formalism (PR #112); units in mg/gDWh
- triglyceride (1-18:0, 2-16:1, 3-16:1) [endoplasmic reticulum membrane] => 0.831358 triglyceride backbone [endoplasmic reticulum membrane] + 0.508826 C16:1 chain [cytoplasm] + 0.284483 C18:0 chain [cytoplasm]. triglyceride (1-18:0, 2-16:1, 3-16:1) [endoplasmic reticulum membrane] SLIME rxn, no gene assigned. pseudo-reaction part of the SLIMEr formalism (PR #112); units in mg/gDWh
- triglyceride (1-18:0, 2-18:1, 3-16:1) [endoplasmic reticulum membrane] => 0.859411 triglyceride backbone [endoplasmic reticulum membrane] + 0.254413 C16:1 chain [cytoplasm] + 0.284483 C18:0 chain [cytoplasm] + 0.282467 C18:1 chain [cytoplasm]. triglyceride (1-18:0, 2-18:1, 3-16:1) [endoplasmic reticulum membrane] SLIME rxn, no gene assigned. pseudo-reaction part of the SLIMEr formalism (PR #112); units in mg/gDWh
- triglyceride (1-18:1, 2-16:1, 3-16:1) [endoplasmic reticulum membrane] => 0.829342 triglyceride backbone [endoplasmic reticulum membrane] + 0.508826 C16:1 chain [cytoplasm] + 0.282467 C18:1 chain [cytoplasm]. triglyceride (1-18:1, 2-16:1, 3-16:1) [endoplasmic reticulum membrane] SLIME rxn, no gene assigned. pseudo-reaction part of the SLIMEr formalism (PR #112); units in mg/gDWh
- triglyceride (1-18:1, 2-18:1, 3-16:1) [endoplasmic reticulum membrane] => 0.857395 triglyceride backbone [endoplasmic reticulum membrane] + 0.254413 C16:1 chain [cytoplasm] + 0.564934 C18:1 chain [cytoplasm]. triglyceride (1-18:1, 2-18:1, 3-16:1) [endoplasmic reticulum membrane] SLIME rxn, no gene assigned. pseudo-reaction part of the SLIMEr formalism (PR #112); units in mg/gDWh
- triglyceride (1-16:0, 2-16:1, 3-18:0) [endoplasmic reticulum membrane] => 0.833373 triglyceride backbone [endoplasmic reticulum membrane] + 0.256429 C16:0 chain [cytoplasm] + 0.254413 C16:1 chain [cytoplasm] + 0.284483 C18:0 chain [cytoplasm]. triglyceride (1-16:0, 2-16:1, 3-18:0) [endoplasmic reticulum membrane] SLIME rxn, no gene assigned. pseudo-reaction part of the SLIMEr formalism (PR #112); units in mg/gDWh
- triglyceride (1-16:0, 2-18:1, 3-18:0) [endoplasmic reticulum membrane] => 0.861427 triglyceride backbone [endoplasmic reticulum membrane] + 0.256429 C16:0 chain [cytoplasm] + 0.284483 C18:0 chain [cytoplasm] + 0.282467 C18:1 chain [cytoplasm]. triglyceride (1-16:0, 2-18:1, 3-18:0) [endoplasmic reticulum membrane] SLIME rxn, no gene assigned. pseudo-reaction part of the SLIMEr formalism (PR #112); units in mg/gDWh
- triglyceride (1-16:1, 2-16:1, 3-18:0) [endoplasmic reticulum membrane] => 0.831358 triglyceride backbone [endoplasmic reticulum membrane] + 0.508826 C16:1 chain [cytoplasm] + 0.284483 C18:0 chain [cytoplasm]. triglyceride (1-16:1, 2-16:1, 3-18:0) [endoplasmic reticulum membrane] SLIME rxn, no gene assigned. pseudo-reaction part of the SLIMEr formalism (PR #112); units in mg/gDWh
- triglyceride (1-16:1, 2-18:1, 3-18:0) [endoplasmic reticulum membrane] => 0.859411 triglyceride backbone [endoplasmic reticulum membrane] + 0.254413 C16:1 chain [cytoplasm] + 0.284483 C18:0 chain [cytoplasm] + 0.282467 C18:1 chain [cytoplasm]. triglyceride (1-16:1, 2-18:1, 3-18:0) [endoplasmic reticulum membrane] SLIME rxn, no gene assigned. pseudo-reaction part of the SLIMEr formalism (PR #112); units in mg/gDWh
- triglyceride (1-18:0, 2-16:1, 3-18:0) [endoplasmic reticulum membrane] => 0.861427 triglyceride backbone [endoplasmic reticulum membrane] + 0.254413 C16:1 chain [cytoplasm] + 0.568965 C18:0 chain [cytoplasm]. triglyceride (1-18:0, 2-16:1, 3-18:0) [endoplasmic reticulum membrane] SLIME rxn, no gene assigned. pseudo-reaction part of the SLIMEr formalism (PR #112); units in mg/gDWh
- triglyceride (1-18:0, 2-18:1, 3-18:0) [endoplasmic reticulum membrane] => 0.889481 triglyceride backbone [endoplasmic reticulum membrane] + 0.568965 C18:0 chain [cytoplasm] + 0.282467 C18:1 chain [cytoplasm]. triglyceride (1-18:0, 2-18:1, 3-18:0) [endoplasmic reticulum membrane] SLIME rxn, no gene assigned. pseudo-reaction part of the SLIMEr formalism (PR #112); units in mg/gDWh
- triglyceride (1-18:1, 2-16:1, 3-18:0) [endoplasmic reticulum membrane] => 0.859411 triglyceride backbone [endoplasmic reticulum membrane] + 0.254413 C16:1 chain [cytoplasm] + 0.284483 C18:0 chain [cytoplasm] + 0.282467 C18:1 chain [cytoplasm]. triglyceride (1-18:1, 2-16:1, 3-18:0) [endoplasmic reticulum membrane] SLIME rxn, no gene assigned. pseudo-reaction part of the SLIMEr formalism (PR #112); units in mg/gDWh
- triglyceride (1-18:1, 2-18:1, 3-18:0) [endoplasmic reticulum membrane] => 0.887465 triglyceride backbone [endoplasmic reticulum membrane] + 0.284483 C18:0 chain [cytoplasm] + 0.564934 C18:1 chain [cytoplasm]. triglyceride (1-18:1, 2-18:1, 3-18:0) [endoplasmic reticulum membrane] SLIME rxn, no gene assigned. pseudo-reaction part of the SLIMEr formalism (PR #112); units in mg/gDWh
- triglyceride (1-16:0, 2-16:1, 3-18:1) [endoplasmic reticulum membrane] => 0.831358 triglyceride backbone [endoplasmic reticulum membrane] + 0.256429 C16:0 chain [cytoplasm] + 0.254413 C16:1 chain [cytoplasm] + 0.282467 C18:1 chain [cytoplasm]. triglyceride (1-16:0, 2-16:1, 3-18:1) [endoplasmic reticulum membrane] SLIME rxn, no gene assigned. pseudo-reaction part of the SLIMEr formalism (PR #112); units in mg/gDWh